A KEGG organism pathway
Organism: Betta splendens (Siamese fighting fish) (Eukaryotes > Animals > Fishes > other Teleostei) (part 7 of 14)
Genes are placed on KEGG's reference pathway by orthology. The organism may not use every step.

Further reactions:
  Delta7-Avenasterol <=> 5-Dehydroavenasterol. Delta7-Avenasterol + 2 Ferrocytochrome b5 + Oxygen + 2 H+ <=> 5-Dehydroavenasterol + 2 Ferricytochrome b5 + 2 H2O (R07486, EC 1.14.19.20). Catalysed by Delta7-sterol 5-desaturase: 114857847, 114869253, 114869254, 114869255.
  5-Dehydroavenasterol <=> Isofucosterol (R07487, EC 1.3.1.21). Catalysed by 7-dehydrocholesterol reductase: dhcr7.
  Isofucosterol <=> beta-Sitosterol. Isofucosterol + NADPH + H+ <=> beta-Sitosterol + NADP+ (R07488, EC 1.3.1.-). Catalysed by Delta24-sterol reductase: dhcr24.
  Episterol <=> 5-Dehydroepisterol. Episterol + 2 Ferrocytochrome b5 + Oxygen + 2 H+ <=> 5-Dehydroepisterol + 2 Ferricytochrome b5 + 2 H2O (R07491, EC 1.14.19.20). Catalysed by Delta7-sterol 5-desaturase: 114857847, 114869253, 114869254, 114869255.
  5-Dehydroepisterol <=> 24-Methylenecholesterol (R07492, EC 1.3.1.21). Catalysed by 7-dehydrocholesterol reductase: dhcr7.
  24-Methylenecholesterol <=> Campesterol. 24-Methylenecholesterol + NADPH + H+ <=> Campesterol + NADP+ (R07493, EC 1.3.1.-). Catalysed by Delta24-sterol reductase: dhcr24.
  (3S)-Citramalyl-CoA <=> Acetyl-CoA + Pyruvate (R00237, EC 4.1.3.25). Catalysed by (S)-citramalyl-CoA lyase: clybl (114847355).
  OPC8-CoA <=> trans-2-Enoyl-OPC8-CoA. OPC8-CoA + FAD <=> trans-2-Enoyl-OPC8-CoA + FADH2 (R07888, EC 1.3.3.6). Catalysed by acyl-CoA oxidase: acox3, acox1.
  3-Oxo-OPC8-CoA <=> OPC6-CoA. OPC6-CoA + Acetyl-CoA <=> CoA + 3-Oxo-OPC8-CoA (R07891, EC 2.3.1.16). Catalysed by acetyl-CoA acyltransferase 1: acaa1.
  OPC6-CoA <=> trans-2-Enoyl-OPC6-CoA. OPC6-CoA + FAD <=> trans-2-Enoyl-OPC6-CoA + FADH2 (R07892, EC 1.3.3.6). Catalysed by acyl-CoA oxidase: acox3, acox1.
  3-Oxo-OPC6-CoA <=> OPC4-CoA. OPC4-CoA + Acetyl-CoA <=> CoA + 3-Oxo-OPC6-CoA (R07895, EC 2.3.1.16). Catalysed by acetyl-CoA acyltransferase 1: acaa1.
  OPC4-CoA <=> trans-2-Enoyl-OPC4-CoA. OPC4-CoA + FAD <=> trans-2-Enoyl-OPC4-CoA + FADH2 (R07896, EC 1.3.3.6). Catalysed by acyl-CoA oxidase: acox3, acox1.
  3-Oxo-OPC4-CoA <=> (+)-7-Isojasmonic acid CoA. (+)-7-Isojasmonic acid CoA + Acetyl-CoA <=> CoA + 3-Oxo-OPC4-CoA (R07899, EC 2.3.1.16). Catalysed by acetyl-CoA acyltransferase 1: acaa1.
  Pyruvate <=> Oxaloacetate. ATP + Pyruvate + HCO3- <=> ADP + Orthophosphate + Oxaloacetate (R00344, EC 6.4.1.1). Catalysed by pyruvate carboxylase: 114842774.
  Citrate <=> Acetyl-CoA. ATP + Citrate + CoA <=> ADP + Orthophosphate + Acetyl-CoA + Oxaloacetate (R00352, EC 2.3.3.8). Catalysed by ATP citrate (pro-S)-lyase: aclyb (114846003), aclya (114860054).
  (2S)-Ethylmalonyl-CoA <=> (2R)-Ethylmalonyl-CoA (R09979, EC 5.1.99.1). Catalysed by methylmalonyl-CoA/ethylmalonyl-CoA epimerase: mcee.
  2-Oxoglutarate <=> L-Glutamate. L-Glutamate + NADP+ + H2O <=> 2-Oxoglutarate + Ammonia + NADPH + H+ (R00248, EC 1.4.1.3). Catalysed by glutamate dehydrogenase (NAD(P)+): 114841995, glud1b (114845611).
  D-Erythrose 4-phosphate + Glycerone phosphate <=> Sedoheptulose 1,7-bisphosphate. Sedoheptulose 1,7-bisphosphate <=> Glycerone phosphate + D-Erythrose 4-phosphate (R01829, EC 4.1.2.13). Catalysed by fructose-bisphosphate aldolase, class I: aldoab, 114860110, 114863995, 114863996, aldoca, aldocb.
  3-Methyl-2-oxobutanoic acid <=> L-Valine. L-Valine + 2-Oxoglutarate <=> 3-Methyl-2-oxobutanoic acid + L-Glutamate (R01214, EC 2.6.1.42). Catalysed by branched-chain amino acid aminotransferase: bcat2, bcat1.
  (S)-3-Methyl-2-oxopentanoic acid <=> L-Isoleucine. L-Isoleucine + 2-Oxoglutarate <=> (S)-3-Methyl-2-oxopentanoic acid + L-Glutamate (R02199, EC 2.6.1.42). Catalysed by branched-chain amino acid aminotransferase: bcat2, bcat1.
  D-Glycerate <=> 2-Phospho-D-glycerate. D-Glycerate + ATP <=> 2-Phospho-D-glycerate + ADP (R08572, EC 2.7.1.165). Catalysed by glycerate 2-kinase: glyctk (114856376).
  L-Glutamate <=> L-Glutamyl-tRNA(Glu). tRNA(Glu) + L-Glutamate + ATP <=> L-Glutamyl-tRNA(Glu) + Diphosphate + AMP (R05578, EC 6.1.1.17). Catalysed by glutamyl-tRNA synthetase: ears2 (114853959); bifunctional glutamyl/prolyl-tRNA synthetase: eprs1 (114852079).
  Malonyl-[acp] methyl ester <=> 3-Ketoglutaryl-[acp] methyl ester. Malonyl-[acp] methyl ester + Malonyl-[acyl-carrier protein] <=> 3-Ketoglutaryl-[acp] methyl ester + CO2 + Acyl-carrier protein (R10115, EC 2.3.1.179). Catalysed by 3-oxoacyl-[acyl-carrier-protein] synthase II: oxsm.
  Glutaryl-[acp] methyl ester <=> 3-Ketopimeloyl-[acp] methyl ester. Glutaryl-[acp] methyl ester + Malonyl-[acyl-carrier protein] <=> 3-Ketopimeloyl-[acp] methyl ester + CO2 + Acyl-carrier protein (R10119, EC 2.3.1.179). Catalysed by 3-oxoacyl-[acyl-carrier-protein] synthase II: oxsm.
  alpha-D-Sedoheptulopyranose 7-phosphate <=> 2-epi-5-epi-Valiolone. alpha-D-Sedoheptulopyranose 7-phosphate <=> 2-epi-5-epi-Valiolone + Orthophosphate (R10937, EC 4.2.3.152). Catalysed by 2-epi-5-epi-valiolone synthase: eevs (114856132).
  Dodecanoyl-[acyl-carrier protein] <=> Dodecanoic acid. Dodecanoyl-[acyl-carrier protein] + H2O <=> Acyl-carrier protein + Dodecanoic acid (R04014, EC 3.1.2.21). Catalysed by medium-chain acyl-[acyl-carrier-protein] hydrolase: olah (114865427).
  Uridine <=> alpha-D-Ribose 1-phosphate. Uridine + Orthophosphate <=> Uracil + alpha-D-Ribose 1-phosphate (R01876, EC 2.4.2.3). Catalysed by uridine phosphorylase: upp1 (114843740), upp2 (114847400).
  Riboflavin <=> FMN. ATP + Riboflavin <=> ADP + FMN (R00549, EC 2.7.1.26). Catalysed by riboflavin kinase: rfk (114863218).
  FMN <=> FAD. ATP + FMN <=> Diphosphate + FAD (R00161, EC 2.7.7.2). Catalysed by FAD synthetase: flad1 (114843646).
  5-Methoxy-2-methyl-3-(all-trans-polyprenyl)benzene-1,4-diol <=> 3-Demethylubiquinol. 5-Methoxy-2-methyl-3-(all-trans-polyprenyl)benzene-1,4-diol + Reduced acceptor + Oxygen <=> 3-Demethylubiquinol + Acceptor + H2O (R12067, EC 1.14.99.60). Catalysed by 3-demethoxyubiquinol 3-hydroxylase: coq7.
  L-Cystathionine <=> L-Homocysteine. L-Cystathionine + H2O <=> L-Homocysteine + Ammonia + Pyruvate (R01286, EC 4.4.1.13). Catalysed by kynurenine---oxoglutarate transaminase / cysteine-S-conjugate beta-lyase / glutamine---phenylpyruvate transaminase: 114853470, 114866668.
  L-Homocysteine <=> L-Methionine. 5-Methyltetrahydrofolate + L-Homocysteine <=> Tetrahydrofolate + L-Methionine (R00946, EC 2.1.1.13). Catalysed by 5-methyltetrahydrofolate--homocysteine methyltransferase: mtr (114846316).
  Cob(II)yrinate a,c diamide <=> Adenosyl cobyrinate a,c diamide. 2 ATP + 2 Cob(II)yrinate a,c diamide + [Reduced NADPH---hemoprotein reductase] <=> 2 Triphosphate + 2 Adenosyl cobyrinate a,c diamide + [Oxidized NADPH---hemoprotein reductase] (R12184, EC 2.5.1.17). Catalysed by cob(I)alamin adenosyltransferase: mmab (114862228).
  5-Carboxy-2-pentenoyl-CoA <=> (3S)-3-Hydroxyadipyl-CoA. 5-Carboxy-2-pentenoyl-CoA + H2O <=> (3S)-3-Hydroxyadipyl-CoA (R06942, EC 4.2.1.17). Catalysed by enoyl-CoA hydratase: echs1; enoyl-CoA hydratase / 3-hydroxyacyl-CoA dehydrogenase / 3,2-trans-enoyl-CoA isomerase: ehhadh; enoyl-CoA hydratase / long-chain 3-hydroxyacyl-CoA dehydrogenase: hadhab.
  (3S)-3-Hydroxyadipyl-CoA <=> 3-Oxoadipyl-CoA. (3S)-3-Hydroxyadipyl-CoA + NAD+ <=> 3-Oxoadipyl-CoA + NADH + H+ (R06941, EC 1.1.1.35). Catalysed by 3-hydroxyacyl-CoA dehydrogenase: hadh; enoyl-CoA hydratase / 3-hydroxyacyl-CoA dehydrogenase / 3,2-trans-enoyl-CoA isomerase: ehhadh.
  D-Fructose 6-phosphate <=> D-Mannose 6-phosphate. D-Mannose 6-phosphate <=> D-Fructose 6-phosphate (R00772, EC 5.3.1.8). Catalysed by mannose-6-phosphate isomerase: mpi (114857697).
  L-Galactose <=> L-Galactono-1,4-lactone. L-Galactose + NAD+ <=> L-Galactono-1,4-lactone + NADH + H+ (R07675, EC 1.1.1.122). Catalysed by D-threo-aldose 1-dehydrogenase: hsd17b14 (114860597).
  Oxaloacetate <=> L-Aspartate. L-Aspartate + 2-Oxoglutarate <=> Oxaloacetate + L-Glutamate (R00355, EC 2.6.1.1). Catalysed by aspartate aminotransferase, cytoplasmic: 114841948, 114842183, 114861290, got1l1; aspartate aminotransferase, mitochondrial: got2b.
  Pyruvate <=> L-Alanine. L-Alanine + 2-Oxoglutarate <=> Pyruvate + L-Glutamate (R00258, EC 2.6.1.2). Catalysed by alanine transaminase: gpt (114843950), 114845094, si:ch211-217a12.1 (114853914), 114854556.
  L-Glutamate <=> N-Acetyl-L-glutamate. Acetyl-CoA + L-Glutamate <=> CoA + N-Acetyl-L-glutamate (R00259, EC 2.3.1.1). Catalysed by N-acetylglutamate synthase: nags (114860633).
  7,8-Dihydroneopterin 3'-triphosphate <=> 6-Carboxy-5,6,7,8-tetrahydropterin. 7,8-Dihydroneopterin 3'-triphosphate + H2O <=> 6-Carboxy-5,6,7,8-tetrahydropterin + Acetaldehyde + Triphosphate (R09959, EC 4.1.2.50). Catalysed by 6-pyruvoyltetrahydropterin/6-carboxytetrahydropterin synthase: pts.
  Acetate <=> Acetyl-CoA. ATP + Acetate + CoA <=> AMP + Diphosphate + Acetyl-CoA (R00235, EC 6.2.1.1). Catalysed by acetyl-CoA synthetase: acss1 (114842138), acss2l (114845022), acss2 (114858807).
  L-Gulonate <=> L-Gulono-1,4-lactone. L-Gulono-1,4-lactone + H2O <=> L-Gulonate (R02933, EC 3.1.1.17). Catalysed by gluconolactonase: rgn (114843487).
  2-Oxo-3-hydroxy-4-phosphobutanoate <=> O-Phospho-4-hydroxy-L-threonine. O-Phospho-4-hydroxy-L-threonine + 2-Oxoglutarate <=> 2-Oxo-3-hydroxy-4-phosphobutanoate + L-Glutamate (R05085, EC 2.6.1.52). Catalysed by phosphoserine aminotransferase: psat1.
  Pyridoxine phosphate <=> Pyridoxal phosphate. Pyridoxine phosphate + Oxygen <=> Hydrogen peroxide + Pyridoxal phosphate (R00278, EC 1.4.3.5). Catalysed by pyridoxamine 5'-phosphate oxidase: pnpo (114845756).
  Thiamin monophosphate <=> Thiamine. Thiamin monophosphate + H2O <=> Thiamine + Orthophosphate (R02135, EC 3.1.3.1, 3.1.3.2). Catalysed by alkaline phosphatase: alpi.1, alpi.2, alpl, alp3; low molecular weight phosphotyrosine protein phosphatase: acp1 (114849490).
  Thiamine <=> Thiamin diphosphate. ATP + Thiamine <=> AMP + Thiamin diphosphate (R00619, EC 2.7.6.2). Catalysed by thiamine pyrophosphokinase: tpk1 (114853840).
  L-Tryptophan <=> Tryptamine. L-Tryptophan <=> Tryptamine + CO2 (R00685, EC 4.1.1.105, 4.1.1.28). Catalysed by aromatic-L-amino-acid/L-tryptophan decarboxylase: ddc.
  2-trans,6-trans-Farnesal <=> Farnesoic acid. 2-trans,6-trans-Farnesal + NAD+ + H2O <=> Farnesoic acid + NADH + H+ (R08146, EC 1.2.1.3). Catalysed by aldehyde dehydrogenase (NAD+): 114843283, aldh16a1, 114867671, 114867672, aldh3a2b.
  L-Threonine <=> 2-Oxobutanoate. L-Threonine <=> 2-Oxobutanoate + Ammonia (R00996, EC 4.3.1.19). Catalysed by threonine dehydratase: 114842174; L-serine/L-threonine ammonia-lyase: sdsl, 114861994.
  L-Cystathionine <=> L-Cysteine. L-Cystathionine + H2O <=> L-Cysteine + Ammonia + 2-Oxobutanoate (R01001, EC 4.4.1.1). Catalysed by cystathionine gamma-lyase: cth (114854638).
  L-Tyrosine <=> Tyramine. L-Tyrosine <=> Tyramine + CO2 (R00736, EC 4.1.1.28). Catalysed by aromatic-L-amino-acid/L-tryptophan decarboxylase: ddc.
  Ammonia <=> L-Glutamine. ATP + L-Glutamate + Ammonia <=> ADP + Orthophosphate + L-Glutamine (R00253, EC 6.3.1.2). Catalysed by glutamine synthetase: 114844736, glulb (114853583), 114867207.
  (2R)-3-Sulfolactate <=> 3-Sulfopyruvate. (2R)-3-Sulfolactate + NAD+ <=> 3-Sulfopyruvate + NADH + H+ (R07136, EC 1.1.1.37). Catalysed by malate dehydrogenase: mdh1ab, 114853185; malate dehydrogenase: mdh2.
  N-Acetylornithine <=> L-Ornithine. N-Acetylornithine + H2O <=> Acetate + L-Ornithine (R00669, EC 3.5.1.14). Catalysed by aminoacylase: 114856169.
  L-Aspartate <=> beta-Alanine. L-Aspartate <=> beta-Alanine + CO2 (R00489, EC 4.1.1.11, 4.1.1.15). Catalysed by glutamate decarboxylase: gad3, 114844581, 114846753, gad2; sulfinoalanine decarboxylase / aspartate 1-decarboxylase: csad (114843682).
  Acetoacetate <=> (R)-3-Hydroxybutanoate. (R)-3-Hydroxybutanoate + NAD+ <=> Acetoacetate + NADH + H+ (R01361, EC 1.1.1.30). Catalysed by 3-hydroxybutyrate dehydrogenase: bdh1 (114853514).
  Spermine <=> 3-Aminopropanal. Spermine + Oxygen + H2O <=> Spermidine + 3-Aminopropanal + Hydrogen peroxide (R09076, EC 1.5.3.16). Catalysed by spermine oxidase: smox (114858920).
  3-Aminopropanal <=> beta-Alanine. 3-Aminopropanal + NAD+ + H2O <=> beta-Alanine + NADH + H+ (R00904, EC 1.2.1.3, 1.2.1.5). Catalysed by aldehyde dehydrogenase (NAD+): 114843283, aldh16a1, 114867671, 114867672, aldh3a2b; aldehyde dehydrogenase (NAD(P)+): aldh3b1 (114859930), aldh3b4 (114862192); aldehyde dehydrogenase family 9 member A1: aldh9a1b, aldh9a1a.1; aldehyde dehydrogenase family 7 member A1: aldh7a1.
  dTDP-glucose <=> dTDP-4-oxo-6-deoxy-D-glucose. dTDP-glucose <=> dTDP-4-oxo-6-deoxy-D-glucose + H2O (R06513, EC 4.2.1.46). Catalysed by dTDP-glucose 4,6-dehydratase: 114851095.
  N-Acetyl-alpha-D-galactosamine 1-phosphate <=> UDP-N-acetyl-D-galactosamine. UTP + N-Acetyl-alpha-D-galactosamine 1-phosphate <=> Diphosphate + UDP-N-acetyl-D-galactosamine (R10183, EC 2.7.7.83). Catalysed by UDP-N-acetylglucosamine/UDP-N-acetylgalactosamine diphosphorylase: uap1, uap1l1.
  Glycerone <=> Glycerone phosphate. ATP + Glycerone <=> ADP + Glycerone phosphate (R01011, EC 2.7.1.29). Catalysed by triose/dihydroxyacetone kinase / FAD-AMP lyase (cyclizing): tkfc (114866031).
  (S)-Malate <=> Pyruvate + CO2. (S)-Malate + NADP+ <=> Pyruvate + CO2 + NADPH + H+ (R00216, EC 1.1.1.40). Catalysed by malate dehydrogenase (oxaloacetate-decarboxylating)(NADP+): me1 (114843513), me3 (114846842).
  Sulfate <=> Adenylyl sulfate. ATP + Sulfate <=> Diphosphate + Adenylyl sulfate (R00529, EC 2.7.7.4). Catalysed by 3'-phosphoadenosine 5'-phosphosulfate synthase: 114842185, papss1 (114854911).
  Adenylyl sulfate <=> 3'-Phosphoadenylyl sulfate. ATP + Adenylyl sulfate <=> ADP + 3'-Phosphoadenylyl sulfate (R00509, EC 2.7.1.25). Catalysed by 3'-phosphoadenosine 5'-phosphosulfate synthase: 114842185, papss1.
  2,5-Dioxopentanoate <=> 2-Oxoglutarate. 2,5-Dioxopentanoate + NADP+ + H2O <=> 2-Oxoglutarate + NADPH + H+ (R00264, EC 1.2.1.3). Catalysed by aldehyde dehydrogenase (NAD+): 114843283, aldh16a1, 114867671, 114867672, aldh3a2b.
  Phenylpyruvate <=> L-Phenylalanine. L-Phenylalanine + 2-Oxoglutarate <=> Phenylpyruvate + L-Glutamate (R00694, EC 2.6.1.1, 2.6.1.5). Catalysed by tyrosine aminotransferase: tat; aspartate aminotransferase, cytoplasmic: 114841948, 114842183, 114861290, got1l1; aspartate aminotransferase, mitochondrial: got2b.
  L-Glutamate 5-semialdehyde <=> L-Glutamate. L-Glutamate 5-semialdehyde + NADP+ + H2O <=> L-Glutamate + NADPH + H+ (R13148, EC 1.2.1.88). Catalysed by 1-pyrroline-5-carboxylate dehydrogenase: aldh4a1 (114856118).
  D-Mannose 6-phosphate <=> 3-Deoxy-D-glycero-D-galacto-non-2-ulopyranosonate 9-phosphate. Phosphoenolpyruvate + D-Mannose 6-phosphate + H2O <=> 3-Deoxy-D-glycero-D-galacto-non-2-ulopyranosonate 9-phosphate + Orthophosphate (R11439, EC 2.5.1.132). Catalysed by sialic acid synthase: 114858266, 114858277, 114858282.
  3-Deoxy-D-glycero-D-galacto-non-2-ulopyranosonate <=> CMP-3-deoxy-D-glycero-D-galacto-non-2-ulopyranosonate. CTP + 3-Deoxy-D-glycero-D-galacto-non-2-ulopyranosonate <=> Diphosphate + CMP-3-deoxy-D-glycero-D-galacto-non-2-ulopyranosonate (R11441, EC 2.7.7.92). Catalysed by N-acylneuraminate/3-deoxy-D-glycero-D-galacto-nononate cytidylyltransferase: cmasa.
  UDP-glucuronate <=> UDP-D-xylose. UDP-glucuronate <=> UDP-D-xylose + CO2 (R01384, EC 4.1.1.35). Catalysed by UDP-glucuronate decarboxylase: uxs1 (114847595).
  N-Acetyl-D-glucosamine <=> N-Acetyl-D-glucosamine 6-phosphate. ATP + N-Acetyl-D-glucosamine <=> ADP + N-Acetyl-D-glucosamine 6-phosphate (R01201, EC 2.7.1.59). Catalysed by N-acetylglucosamine kinase: nagk (114870741).
  L-Ornithine <=> Putrescine. L-Ornithine <=> Putrescine + CO2 (R00670, EC 4.1.1.17). Catalysed by ornithine decarboxylase: odc1 (114848468).
  Lc3Cer <=> Paragloboside. UDP-D-galactose + Lc3Cer <=> UDP + Paragloboside (R05977, EC 2.4.1.275, 2.4.1.-). Catalysed by beta-1,4-galactosyltransferase 1: 114854399, 114864146, 114864147, 114869532; beta-1,4-galactosyltransferase 2: b4galt2; beta-1,4-galactosyltransferase 3: si:dkey-199f5.8, b4galt3; beta-1,4-galactosyltransferase 4: b4galt4 (114869417).
  Hexadecanoic acid <=> Palmitoyl-CoA. ATP + Hexadecanoic acid + CoA <=> AMP + Palmitoyl-CoA + Diphosphate (R01280, EC 6.2.1.3). Catalysed by long-chain-fatty-acid---CoA ligase: acsl3b (114843998), acsl5 (114846434), acsl1a (114854670), acsl2 (114863154), acsl4a (114863938), 114864609, acsl3a (114867692), acsl6 (114869398); long-chain-fatty-acid---CoA ligase: acsbg2 (114853542), 114862036.
  Ubiquinone + NADH + H+ => Ubiquinol + NAD+. Ubiquinone + NADH + H+ + 4 H+ <=> Ubiquinol + NAD+ + 4 H+ (R11945, EC 7.1.1.2). Catalysed by NADH-ubiquinone oxidoreductase chain 1: ND1 (23631943); NADH-ubiquinone oxidoreductase chain 2: ND2 (23631936); NADH-ubiquinone oxidoreductase chain 3: ND3 (23631934); NADH-ubiquinone oxidoreductase chain 4: ND4 (23631940); NADH-ubiquinone oxidoreductase chain 4L: ND4L (23631938); NADH-ubiquinone oxidoreductase chain 5: ND5 (23631939); NADH-ubiquinone oxidoreductase chain 6: ND6 (23631941); NADH dehydrogenase (ubiquinone) Fe-S protein 1: 114847137, 114851084; NADH dehydrogenase (ubiquinone) Fe-S protein 2: ndufs2 (114851188); NADH dehydrogenase (ubiquinone) Fe-S protein 3: ndufs3 (114852530); NADH dehydrogenase (ubiquinone) Fe-S protein 7: ndufs7 (114854828); NADH dehydrogenase (ubiquinone) Fe-S protein 8: ndufs8a (114852106), ndufs8b (114864313); NADH dehydrogenase (ubiquinone) flavoprotein 1: ndufv1 (114866264); NADH dehydrogenase (ubiquinone) flavoprotein 2: ndufv2 (114844013).
  Ubiquinone + Succinate <=> Ubiquinol + Fumarate (R13223, EC 1.3.5.1). Catalysed by succinate dehydrogenase (ubiquinone) flavoprotein subunit: sdha; succinate dehydrogenase (ubiquinone) iron-sulfur subunit: sdhb.
  D-Ribose 5-phosphate <=> 5-Phospho-alpha-D-ribose 1-diphosphate. ATP + D-Ribose 5-phosphate <=> AMP + 5-Phospho-alpha-D-ribose 1-diphosphate (R01049, EC 2.7.6.1). Catalysed by ribose-phosphate pyrophosphokinase: 114851181, prps1b (114865087).
  (Glc)3 (GlcNAc)2 (Man)9 (PP-Dol)1 + Protein asparagine <=> Dolichyl diphosphate + (Glc)3 (GlcNAc)2 (Man)9 (Asn)1. Protein asparagine + G00008 <=> Dolichyl diphosphate + G00009 (R05976, EC 2.4.99.18). Catalysed by dolichyl-diphosphooligosaccharide---protein glycosyltransferase subunit 4: ost4 (114849463); dolichyl-diphosphooligosaccharide---protein glycosyltransferase: 114843687, 114865289, stt3a (114869369); dolichyl-diphosphooligosaccharide---protein glycosyltransferase subunit 1 (ribophorin I): rpn1 (114856080); dolichyl-diphosphooligosaccharide---protein glycosyltransferase subunit 2 (ribophorin II): rpn2 (114855923); dolichyl-diphosphooligosaccharide---protein glycosyltransferase subunit DAD1/OST2: dad1 (114844840); dolichyl-diphosphooligosaccharide---protein glycosyltransferase subunit DDOST/WBP1: ddost (114859325).
  ADP + Orthophosphate <=> ATP + H2O. ATP + H2O <=> ADP + Orthophosphate (R00086, EC 3.6.1.15, 3.6.1.5, 3.6.1.-). Catalysed by adenosinetriphosphatase: entpd2b (114867350); apyrase: entpd3 (114842695), entpd1 (114845457); nucleoside-triphosphatase: ntpcr (114870616).
  Malonyl-[acyl-carrier protein] + Hexadecanoyl-[acp] <=> 3-Oxostearoyl-[acp]. Hexadecanoyl-[acp] + Malonyl-[acyl-carrier protein] <=> 3-Oxostearoyl-[acp] + Acyl-carrier protein + CO2 (R07762, EC 2.3.1.179, 2.3.1.199). Catalysed by 3-oxoacyl-[acyl-carrier-protein] synthase II: oxsm; elongation of very long chain fatty acids protein 6: 114842000, 114846530, elovl6 (114864028).
  Octanoyl-[acp] <=> Octanoic acid. Octanoyl-[acp] + H2O <=> Acyl-carrier protein + Octanoic acid (R08157, EC 3.1.2.21). Catalysed by medium-chain acyl-[acyl-carrier-protein] hydrolase: olah.
  Decanoyl-[acp] <=> Decanoic acid. Decanoyl-[acp] + H2O <=> Acyl-carrier protein + Decanoic acid (R08158, EC 3.1.2.21). Catalysed by medium-chain acyl-[acyl-carrier-protein] hydrolase: olah.
  Tetradecanoyl-[acp] <=> Tetradecanoic acid. Tetradecanoyl-[acp] + H2O <=> Acyl-carrier protein + Tetradecanoic acid (R08159, EC 3.1.2.14). Catalysed by fatty acid synthase, animal type: fasn.
  Hexadecanoyl-[acp] <=> Hexadecanoic acid. Hexadecanoyl-[acp] + H2O <=> Acyl-carrier protein + Hexadecanoic acid (R01706, EC 2.3.1.85). Catalysed by fatty acid synthase, animal type: fasn.
  Hexadecanoic acid <=> Palmitoyl-CoA. Palmitoyl-CoA + H2O <=> CoA + Hexadecanoic acid (R01274, EC 3.1.2.2, 3.1.2.22). Catalysed by acyl-coenzyme A thioesterase 1/2/4: 114844519, 114844522, 114844527, 114844528, 114844529, 114849182, 114861692, 114861693; palmitoyl-protein thioesterase: 114843499, ppt1 (114865534), ppt2b (114865551); acyl-coenzyme A thioesterase 7: acot7 (114858821).
  Palmitoyl-CoA + Retinol <=> CoA + Retinyl palmitate (R02367, EC 2.3.1.76). Catalysed by diacylglycerol O-acyltransferase 1: dgat1b, dgat1a.
  Links Retinyl palmitate and Hexadecanoic acid + Retinol. Retinyl palmitate + H2O <=> Retinol + Hexadecanoic acid (R02368, EC 3.1.1.-). Catalysed by patatin-like phospholipase domain-containing protein 4: pnpla4 (114851327).
  Retinol <=> Retinal. Retinol + NAD+ <=> Retinal + NADH + H+ (R02124, EC 1.1.1.1, 1.1.1.105). Catalysed by S-(hydroxymethyl)glutathione dehydrogenase / alcohol dehydrogenase: 114848175, 114848176, 114848345, 114864470; all-trans-retinol dehydrogenase (NAD+): 114844042; dehydrogenase/reductase SDR family member 7C: dhrs7cb (114845596), 114860733.
  Retinal <=> beta-Carotene. beta-Carotene + Oxygen <=> 2 Retinal (R00032, EC 1.13.11.63). Catalysed by beta-carotene 15,15'-dioxygenase: bco1 (114852864), bco1l (114865931).
  Retinal <=> Retinoate. Retinal + NAD+ + H2O <=> Retinoate + NADH + H+ (R02123, EC 1.2.1.36). Catalysed by retinal dehydrogenase: aldh1a2 (114852240), aldh1a3 (114852553), 114862681.
  Retinoate <=> all-trans-4-Hydroxyretinoic acid. Retinoate + [Reduced NADPH---hemoprotein reductase] + Oxygen <=> all-trans-4-Hydroxyretinoic acid + [Oxidized NADPH---hemoprotein reductase] + H2O (R08392, EC 1.14.14.1, 1.14.14.-). Catalysed by cytochrome P450 family 3 subfamily A: 114858441, 114858446, 114859104, 114859105, 114870618, 114870620; cytochrome P450 family 26 subfamily A: cyp26a1 (114846450); cytochrome P450 family 26 subfamily B: cyp26b1 (114846262).
  Retinal <=> Retinoate. Retinal + Oxygen + H2O <=> Retinoate + Hydrogen peroxide (R02125, EC 1.2.3.1). Catalysed by aldehyde oxidase: aox6 (114845600).
  Links Retinol and Retinyl ester. Acyl-CoA + Retinol <=> CoA + Retinyl ester (R02366, EC 2.3.1.76). Catalysed by diacylglycerol O-acyltransferase 1: dgat1b, dgat1a.
  Links Retinyl ester and 11-cis-Retinol. Retinyl ester + H2O <=> 11-cis-Retinol + Fatty acid (R08388, EC 3.1.1.64). Catalysed by retinoid isomerohydrolase / lutein isomerase: rpe65a (114844894), 114853594.
  11-cis-Retinol <=> 11-cis-Retinyl palmitate. Palmitoyl-CoA + 11-cis-Retinol <=> CoA + 11-cis-Retinyl palmitate (R08381, EC 2.3.1.76). Catalysed by diacylglycerol O-acyltransferase 1: dgat1b, dgat1a.
  11-cis-Retinol <=> 11-cis-Retinyl palmitate. Palmitoylphosphatidylcholine + 11-cis-Retinol <=> 11-cis-Retinyl palmitate + 2-Acyl-sn-glycero-3-phosphocholine (R08389, EC 2.3.1.135). Catalysed by phosphatidylcholine-retinol O-acyltransferase: 114843882, lrata (114860244), si:dkey-30k22.5 (114862030).
  Retinol <=> Retinal. Retinol + NADP+ <=> Retinal + NADPH + H+ (R08379, EC 1.1.1.300, 1.1.1.-). Catalysed by short-chain dehydrogenase/reductase 3: dhrs3b (114855329); dehydrogenase/reductase SDR family member 4: dhrs4 (114867567); retinol dehydrogenase 8: zgc:109982 (114853265), 114856002, zmp:0000001048 (114860353), rdh8a (114860522); retinol dehydrogenase 10: rdh10a (114854237); retinol dehydrogenase 12: crdhl (114843227), rdh12 (114848394), si:ch211-107o10.3 (114852187), rdh12l (114853707), zgc:112332 (114854093), si:dkey-73n8.3 (114854766); retinol dehydrogenase 13: 114845727.
  Links Retinol and Retinyl ester. Phosphatidylcholine + Retinol <=> 2-Acyl-sn-glycero-3-phosphocholine + Retinyl ester (R08387, EC 2.3.1.135). Catalysed by phosphatidylcholine-retinol O-acyltransferase: 114843882, lrata, si:dkey-30k22.5.
  CoA <=> Acyl-carrier protein. CoA + Apo-[acyl-carrier protein] <=> Adenosine 3',5'-bisphosphate + Acyl-carrier protein (R01625, EC 2.7.8.-). Catalysed by 4'-phosphopantetheinyl transferase: aasdhppt (114868263).
  Pantetheine 4'-phosphate <=> Dephospho-CoA. Dephospho-CoA + H2O <=> Pantetheine 4'-phosphate + AMP (R03036, EC 3.6.1.9). Catalysed by ectonucleotide pyrophosphatase/phosphodiesterase family member 1/3: enpp1 (114849871), 114866092.
  Acetyl-CoA <=> Malonyl-CoA. Malonyl-CoA <=> Acetyl-CoA + CO2 (R00233, EC 4.1.1.9). Catalysed by malonyl-CoA decarboxylase: mlycd (114857363).
  Malonyl-CoA <=> Very-long-chain 3-oxoacyl-CoA. Very-long-chain acyl-CoA + Malonyl-CoA <=> Very-long-chain 3-oxoacyl-CoA + CO2 + CoA (R10825, EC 2.3.1.199). Catalysed by elongation of very long chain fatty acids protein 6: 114842000, 114846530, elovl6; elongation of very long chain fatty acids protein 5: elovl5 (114841771); elongation of very long chain fatty acids protein 1: elovl1a (114844740), elovl1b (114853389); elongation of very long chain fatty acids protein 4: elovl4a (114843152), 114850078, elovl8b (114853907); elongation of very long chain fatty acids protein 7: elovl7a (114861973).
  Acetoacetyl-CoA <=> Acetoacetate. Succinyl-CoA + Acetoacetate <=> Succinate + Acetoacetyl-CoA (R00410, EC 2.8.3.5). Catalysed by 3-oxoacid CoA-transferase: oxct1a (114861476).
  Acetoacetyl-CoA <=> Acetoacetate. ATP + Acetoacetate + CoA <=> AMP + Diphosphate + Acetoacetyl-CoA (R01357, EC 6.2.1.16). Catalysed by acetoacetyl-CoA synthetase: aacs (114862567).
  Cholesterol <=> Cholesterol sulfate. Cholesterol + Sulfate <=> Cholesterol sulfate + H2O (R08941, EC 3.1.6.2). Catalysed by steryl-sulfatase: sts (114851193).
  Cholesterol <=> Cholesterol sulfate. Cholesterol + 3'-Phosphoadenylyl sulfate <=> Cholesterol sulfate + Adenosine 3',5'-bisphosphate (R08977, EC 2.8.2.2). Catalysed by alcohol sulfotransferase: sult2st3 (114843459), 114846572, 114850878.
  Cholesterol <=> 7-Dehydrocholesterol. Cholesterol + Oxygen + NADH + H+ <=> 7-Dehydrocholesterol + NAD+ + 2 H2O (R11007, EC 1.14.19.21). Catalysed by cholesterol 7-desaturase: zgc:92275 (114866897).
  Cholesterol <=> 7-Dehydrocholesterol. Cholesterol + Oxygen + NADPH + H+ <=> 7-Dehydrocholesterol + NADP+ + 2 H2O (R11008, EC 1.14.19.21). Catalysed by cholesterol 7-desaturase: zgc:92275.
  3alpha,7alpha-Dihydroxy-5beta-cholestane <=> 3alpha,7alpha,12alpha-Trihydroxy-5beta-cholestane. 3alpha,7alpha-Dihydroxy-5beta-cholestane + [Reduced NADPH---hemoprotein reductase] + Oxygen <=> 3alpha,7alpha,12alpha-Trihydroxy-5beta-cholestane + [Oxidized NADPH---hemoprotein reductase] + H2O (R07204, EC 1.14.14.139). Catalysed by sterol 12-alpha-hydroxylase: 114843905, 114845031, 114845073.
  Episterol <=> 5,7,24(28)-Ergostatrienol. Episterol + 2 Ferrocytochrome b5 + Oxygen + 2 H+ <=> 5,7,24(28)-Ergostatrienol + 2 Ferricytochrome b5 + 2 H2O (R07505). Catalysed by Delta7-sterol 5-desaturase: 114857847, 114869253, 114869254, 114869255.
  24-Methylenecholesterol <=> 24-epi-Campesterol. 24-Methylenecholesterol + NADPH + H+ <=> 24-epi-Campesterol + NADP+ (R11096, EC 1.3.1.-). Catalysed by Delta24-sterol reductase: dhcr24.
  Carnosine <=> beta-Alanyl-N(pi)-methyl-L-histidine. S-Adenosyl-L-methionine + Carnosine <=> S-Adenosyl-L-homocysteine + beta-Alanyl-N(pi)-methyl-L-histidine (R02144, EC 2.1.1.22). Catalysed by carnosine N-methyltransferase: carnmt1 (114863178).
  beta-Alanine <=> Carnosine. Carnosine + H2O <=> beta-Alanine + L-Histidine (R01166, EC 3.4.13.18). Catalysed by cytosolic nonspecific dipeptidase: cndp2 (114865954).
  3-Oxopropanoate <=> beta-Alanine. beta-Alanine + 2-Oxoglutarate <=> 3-Oxopropanoate + L-Glutamate (R00908, EC 2.6.1.19). Catalysed by 4-aminobutyrate aminotransferase / (S)-3-amino-2-methylpropionate transaminase: abat.
  Propanoyl-CoA <=> (S)-Methylmalonyl-CoA. (S)-Methylmalonyl-CoA <=> Propanoyl-CoA + CO2 (R00923, EC 4.1.1.-). Catalysed by ethylmalonyl-CoA/methylmalonyl-CoA decarboxylase: echdc1 (114843697).
  Methylmalonate <=> (R)-Methylmalonyl-CoA. Methylmalonate + CoA + ATP <=> (R)-Methylmalonyl-CoA + AMP + Diphosphate (R03383, EC 6.2.1.-). Catalysed by malonyl-CoA/methylmalonyl-CoA synthetase: acsf3 (114851768).

The pathway described above: Metabolic pathways - Betta splendens (Siamese fighting fish)
KEGG pathway bspl01100
